One subsystem of Cytophaga hutchinsonii ATCC 33406 SEED model (ModelSEED/ProjectNotebooks), a genome-scale metabolic model of Cytophaga hutchinsonii ATCC 33406: 12 reactions and 11 genes.

1. chorismate:L-glutamine aminotransferase, EC 2.6.1.85
   L-Glutamine + Chorismate ⇌ L-Glutamate + ADC  (cytosol)
   Genes: (peg.1725) or (peg.3139)

2. Tetrahydrofolate:L-glutamate gamma-ligase (ADP-forming), EC 6.3.2.17
   ATP + L-Glutamate + Tetrahydrofolate → ADP + Phosphate + H+ + THF-L-glutamate  (cytosol)
   Genes: peg.1466

3. 7,8-dihydropteroate:L-glutamate ligase (ADP-forming), EC 6.3.2.12
   ATP + L-Glutamate + Dihydropteroate → ADP + Phosphate + H+ + Dihydrofolate  (cytosol)
   Genes: peg.1466

4. 5,6,7,8-Tetrahydrofolate:NADP+ oxidoreductase, EC 1.5.1.3
   NADP + Tetrahydrofolate ⇌ NADPH + H+ + Dihydrofolate  (cytosol)
   Genes: (peg.1492) or (peg.2304)

5. Dihydrofolate:NADP+ oxidoreductase, EC 1.5.1.3
   NADP + Dihydrofolate ⇌ NADPH + H+ + Folate  (cytosol)
   Genes: (peg.1492) or (peg.2304)

6. 4-amino-4-deoxychorismate pyruvate-lyase, EC 4.1.3.38
   ADC → Pyruvate + H+ + ABEE  (cytosol)
   Genes: peg.1242

7. 2-Amino-4-hydroxy-6-hydroxymethyl-7,8-dihydropteridine:4-, EC 2.5.1.15
   ABEE + 6-hydroxymethyl dihydropterin ⇌ H2O + Dihydropteroate  (cytosol)
   Genes: peg.3076

8. 2-Amino-4-hydroxy-6-hydroxymethyl-7,8-dihydropteridine-, EC 2.5.1.15
   ABEE + 2-Amino-4-hydroxy-6-hydroxymethyl-7-8-dihydropteridinediphosphate → PPi + Dihydropteroate  (cytosol)
   Genes: peg.3076

9. 2-Amino-4-hydroxy-6-(D-erythro-1,2,3-trihydroxypropyl)-7,8-, EC 4.1.2.25
   Dihydroneopterin ⇌ Glycolaldehyde + 6-hydroxymethyl dihydropterin  (cytosol)
   Genes: peg.724

10. ATP:2-amino-4-hydroxy-6-hydroxymethyl-7,8-dihydropteridine, EC 2.7.6.3
   ATP + 6-hydroxymethyl dihydropterin ⇌ AMP + 2-Amino-4-hydroxy-6-hydroxymethyl-7-8-dihydropteridinediphosphate  (cytosol)
   Genes: peg.2369

11. 5,10-Methylenetetrahydrofolate:glycine hydroxymethyltransferase, EC 2.1.2.1
   H2O + Glycine + 5-10-Methylenetetrahydrofolate ⇌ L-Serine + Tetrahydrofolate  (cytosol)
   Genes: peg.3461

12. 5,10-methylenetetrahydrofolate:NADP+ oxidoreductase, EC 1.5.1.5
   NADP + 5-10-Methylenetetrahydrofolate ⇌ NADPH + 5-10-Methenyltetrahydrofolate  (cytosol)
   Genes: peg.1633

Genes: peg.1725, peg.3139, peg.3076, peg.1242, peg.724, peg.3461, peg.1633, peg.1466, peg.1492, peg.2304, peg.2369

Subsystem: Folate Biosynthesis